Biosynthesis of amino acids - Vibrio tubiashii
KEGG pathway vtu01230
Organism: Vibrio tubiashii (Prokaryotes > Bacteria > other Gammaproteobacteria > Vibrio)
The steps and any description are KEGG's general ones. This genome's genes are matched to them by orthology.
Only part of this genome's gene assignments is listed here.
Class: Pathway map

This map presents a modular architecture of the biosynthesis pathways of twenty amino acids, which may be viewed as consisting of the core part and its extensions. The core part is the KEGG module for conversion of three-carbon compounds from glyceraldehyde-3P to pyruvate, together with the pathways around serine and glycine. This KEGG module is the most conserved one in the KEGG MODULE database and is found in almost all the completely sequenced genomes. The extensions are the pathways containing the reaction modules RM001, RM033, RM032, and RM002 for biosynthesis of branched-chain amino acids (left) and basic amino acids (bottom), and the pathways for biosynthesis of histidine and aromatic amino acids (top right). It is interesting to note that the so-called essential amino acids that cannot be synthesized in human and other organisms generally appear in these extensions. Furthermore, the bottom extension of basic amino acids appears to be most divergent containing multiple pathways for lysine biosynthesis and multiple gene sets for arginine biosynthesis.

## Valine/isoleucine biosynthesis, pyruvate => valine / 2-oxobutanoate => isoleucine (module M00019, complete in this genome)
1) Pyruvate => (S)-2-Acetolactate. (S)-2-Acetolactate + CO2 <=> 2 Pyruvate (R00226, EC 2.2.1.6). Catalysed by acetolactate synthase I/II/III large subunit: IX91_00105, IX91_12935, IX91_24595; acetolactate synthase I/III small subunit: ilvH (IX91_12930); acetolactate synthase II small subunit: IX91_00100.
2) (S)-2-Acetolactate <=> 3-Hydroxy-3-methyl-2-oxobutanoic acid (R05071, EC 1.1.1.86). Catalysed by ketol-acid reductoisomerase: IX91_15040.
3) 3-Hydroxy-3-methyl-2-oxobutanoic acid => (R)-2,3-Dihydroxy-3-methylbutanoate. (R)-2,3-Dihydroxy-3-methylbutanoate + NADP+ <=> 3-Hydroxy-3-methyl-2-oxobutanoic acid + NADPH + H+ (R04440, EC 1.1.1.86). Catalysed by ketol-acid reductoisomerase: IX91_15040.
Alternative to steps 2-3: (S)-2-Acetolactate => (R)-2,3-Dihydroxy-3-methylbutanoate. (R)-2,3-Dihydroxy-3-methylbutanoate + NADP+ <=> (S)-2-Acetolactate + NADPH + H+ (R04439, EC 1.1.1.86). Catalysed by ketol-acid reductoisomerase: IX91_15040.
4) (R)-2,3-Dihydroxy-3-methylbutanoate => 3-Methyl-2-oxobutanoic acid. (R)-2,3-Dihydroxy-3-methylbutanoate <=> 3-Methyl-2-oxobutanoic acid + H2O (R04441, EC 4.2.1.9). Catalysed by dihydroxy-acid dehydratase: IX91_00090.
5) 3-Methyl-2-oxobutanoic acid <=> L-Valine. L-Valine + 2-Oxoglutarate <=> 3-Methyl-2-oxobutanoic acid + L-Glutamate (R01214, EC 2.6.1.42). Catalysed by branched-chain amino acid aminotransferase: IX91_00095.
6) New starting compound: 2-Oxobutanoate => (S)-2-Aceto-2-hydroxybutanoate. Pyruvate + 2-Oxobutanoate <=> (S)-2-Aceto-2-hydroxybutanoate + CO2 (R08648, EC 2.2.1.6). Catalysed by acetolactate synthase I/II/III large subunit: IX91_00105, IX91_12935, IX91_24595; acetolactate synthase I/III small subunit: ilvH; acetolactate synthase II small subunit: IX91_00100.
7) (S)-2-Aceto-2-hydroxybutanoate <=> (R)-3-Hydroxy-3-methyl-2-oxopentanoate (R05069, EC 1.1.1.86). Catalysed by ketol-acid reductoisomerase: IX91_15040.
8) (R)-3-Hydroxy-3-methyl-2-oxopentanoate => (R)-2,3-Dihydroxy-3-methylpentanoate. (R)-2,3-Dihydroxy-3-methylpentanoate + NADP+ <=> (R)-3-Hydroxy-3-methyl-2-oxopentanoate + NADPH + H+ (R05068, EC 1.1.1.86). Catalysed by ketol-acid reductoisomerase: IX91_15040.
9) (R)-2,3-Dihydroxy-3-methylpentanoate => (S)-3-Methyl-2-oxopentanoic acid. (R)-2,3-Dihydroxy-3-methylpentanoate <=> (S)-3-Methyl-2-oxopentanoic acid + H2O (R05070, EC 4.2.1.9). Catalysed by dihydroxy-acid dehydratase: IX91_00090.
10) (S)-3-Methyl-2-oxopentanoic acid <=> L-Isoleucine. L-Isoleucine + 2-Oxoglutarate <=> (S)-3-Methyl-2-oxopentanoic acid + L-Glutamate (R02199, EC 2.6.1.42). Catalysed by branched-chain amino acid aminotransferase: IX91_00095.

## Lysine biosynthesis, succinyl-DAP pathway, aspartate => lysine (module M00016, complete in this genome)
1) L-Aspartate => 4-Phospho-L-aspartate. ATP + L-Aspartate <=> ADP + 4-Phospho-L-aspartate (R00480, EC 2.7.2.4). Catalysed by aspartate kinase: IX91_13200, IX91_13520, IX91_15725; bifunctional aspartokinase / homoserine dehydrogenase 1: thrA (IX91_12695); bifunctional aspartokinase / homoserine dehydrogenase 2: metL (IX91_14390).
2) 4-Phospho-L-aspartate => L-Aspartate 4-semialdehyde. L-Aspartate 4-semialdehyde + Orthophosphate + NADP+ <=> 4-Phospho-L-aspartate + NADPH + H+ (R02291, EC 1.2.1.11). Catalysed by aspartate-semialdehyde dehydrogenase: IX91_04575, IX91_10650.
3) L-Aspartate 4-semialdehyde => (2S,4S)-4-Hydroxy-2,3,4,5-tetrahydrodipicolinate. L-Aspartate 4-semialdehyde + Pyruvate <=> (2S,4S)-4-Hydroxy-2,3,4,5-tetrahydrodipicolinate + H2O (R10147, EC 4.3.3.7). Catalysed by 4-hydroxy-tetrahydrodipicolinate synthase: IX91_11010.
4) (2S,4S)-4-Hydroxy-2,3,4,5-tetrahydrodipicolinate => 2,3,4,5-Tetrahydrodipicolinate. 2,3,4,5-Tetrahydrodipicolinate + NAD+ + H2O <=> (2S,4S)-4-Hydroxy-2,3,4,5-tetrahydrodipicolinate + NADH + H+ (R04198, EC 1.17.1.8). Catalysed by 4-hydroxy-tetrahydrodipicolinate reductase: IX91_12305. Alternatively: 2,3,4,5-Tetrahydrodipicolinate + NADP+ + H2O <=> (2S,4S)-4-Hydroxy-2,3,4,5-tetrahydrodipicolinate + NADPH + H+ (R04199, EC 1.17.1.8). Catalysed by 4-hydroxy-tetrahydrodipicolinate reductase: IX91_12305.
5) 2,3,4,5-Tetrahydrodipicolinate => N-Succinyl-2-L-amino-6-oxoheptanedioate. Succinyl-CoA + 2,3,4,5-Tetrahydrodipicolinate + H2O <=> CoA + N-Succinyl-2-L-amino-6-oxoheptanedioate (R04365, EC 2.3.1.117). Catalysed by 2,3,4,5-tetrahydropyridine-2,6-dicarboxylate N-succinyltransferase: IX91_03255.
6) N-Succinyl-2-L-amino-6-oxoheptanedioate => N-Succinyl-LL-2,6-diaminoheptanedioate. N-Succinyl-LL-2,6-diaminoheptanedioate + 2-Oxoglutarate <=> N-Succinyl-2-L-amino-6-oxoheptanedioate + L-Glutamate (R04475, EC 2.6.1.17). Catalysed by acetylornithine/N-succinyldiaminopimelate aminotransferase: IX91_01070.
7) N-Succinyl-LL-2,6-diaminoheptanedioate => LL-2,6-Diaminoheptanedioate. N-Succinyl-LL-2,6-diaminoheptanedioate + H2O <=> Succinate + LL-2,6-Diaminoheptanedioate (R02734, EC 3.5.1.18). Catalysed by succinyl-diaminopimelate desuccinylase: IX91_04295, IX91_23025.
8) LL-2,6-Diaminoheptanedioate <=> meso-2,6-Diaminoheptanedioate (R02735, EC 5.1.1.7). Catalysed by diaminopimelate epimerase: dapF (IX91_14700).
9) meso-2,6-Diaminoheptanedioate => L-Lysine. meso-2,6-Diaminoheptanedioate <=> L-Lysine + CO2 (R00451, EC 4.1.1.20). Catalysed by diaminopimelate decarboxylase: IX91_14705.

## Methionine biosynthesis, aspartate => homoserine => methionine (module M00017, complete in this genome)
1) L-Aspartate => 4-Phospho-L-aspartate. Reaction R00480 (IX91_13200, IX91_13520, IX91_15725, thrA, metL), as in step 1 of module M00016.
2) 4-Phospho-L-aspartate => L-Aspartate 4-semialdehyde. Reaction R02291 (IX91_04575, IX91_10650), as in step 2 of module M00016.
3) L-Aspartate 4-semialdehyde => L-Homoserine. L-Homoserine + NAD+ <=> L-Aspartate 4-semialdehyde + NADH + H+ (R01773, EC 1.1.1.3). Catalysed by bifunctional aspartokinase / homoserine dehydrogenase 1: thrA; bifunctional aspartokinase / homoserine dehydrogenase 2: metL. Alternatively: L-Homoserine + NADP+ <=> L-Aspartate 4-semialdehyde + NADPH + H+ (R01775, EC 1.1.1.3). Catalysed by bifunctional aspartokinase / homoserine dehydrogenase 1: thrA; bifunctional aspartokinase / homoserine dehydrogenase 2: metL.
4) L-Homoserine => O-Succinyl-L-homoserine. Succinyl-CoA + L-Homoserine <=> CoA + O-Succinyl-L-homoserine (R01777, EC 2.3.1.46). Catalysed by homoserine O-succinyltransferase/O-acetyltransferase: IX91_07010.
5) O-Succinyl-L-homoserine => L-Cystathionine. O-Succinyl-L-homoserine + L-Cysteine <=> L-Cystathionine + Succinate (R03260, EC 2.5.1.48). Catalysed by cystathionine gamma-synthase: IX91_14385.
6) From the product of step 3: L-Homoserine => O-Phospho-L-homoserine. ATP + L-Homoserine <=> ADP + O-Phospho-L-homoserine (R01771, EC 2.7.1.39). Catalysed by homoserine kinase: IX91_12690.
7) O-Phospho-L-homoserine => L-Cystathionine. Reaction R13363.
8) L-Cystathionine => L-Homocysteine. L-Cystathionine + H2O <=> L-Homocysteine + Ammonia + Pyruvate (R01286, EC 4.4.1.13). Catalysed by cysteine-S-conjugate beta-lyase: IX91_06075; cysteine-S-conjugate beta-lyase: IX91_15650.
9) L-Homocysteine => L-Methionine. 5-Methyltetrahydrofolate + L-Homocysteine <=> Tetrahydrofolate + L-Methionine (R00946, EC 2.1.1.13). Catalysed by 5-methyltetrahydrofolate--homocysteine methyltransferase: IX91_01540. Alternatively: 5-Methyltetrahydropteroyltri-L-glutamate + L-Homocysteine <=> Tetrahydropteroyltri-L-glutamate + L-Methionine (R04405, EC 2.1.1.14). Catalysed by 5-methyltetrahydropteroyltriglutamate--homocysteine methyltransferase: IX91_09420, IX91_21465.

## Histidine biosynthesis, PRPP => histidine (module M00026, complete in this genome)
1) 5-Phospho-alpha-D-ribose 1-diphosphate => 1-(5-Phospho-D-ribosyl)-ATP. 1-(5-Phospho-D-ribosyl)-ATP + Diphosphate <=> ATP + 5-Phospho-alpha-D-ribose 1-diphosphate (R01071, EC 2.4.2.17). Catalysed by ATP phosphoribosyltransferase: hisG (IX91_05940).
2) 1-(5-Phospho-D-ribosyl)-ATP => Phosphoribosyl-AMP. 1-(5-Phospho-D-ribosyl)-ATP + H2O <=> Phosphoribosyl-AMP + Diphosphate (R04035, EC 3.6.1.31). Catalysed by phosphoribosyl-AMP cyclohydrolase / phosphoribosyl-ATP pyrophosphohydrolase: IX91_05975.
3) Phosphoribosyl-AMP => 5-(5-Phospho-D-ribosylaminoformimino)-1-(5-phosphoribosyl)-imidazole-4-carboxamide. Phosphoribosyl-AMP + H2O <=> 5-(5-Phospho-D-ribosylaminoformimino)-1-(5-phosphoribosyl)-imidazole-4-carboxamide (R04037, EC 3.5.4.19). Catalysed by phosphoribosyl-AMP cyclohydrolase / phosphoribosyl-ATP pyrophosphohydrolase: IX91_05975.
4) 5-(5-Phospho-D-ribosylaminoformimino)-1-(5-phosphoribosyl)-imidazole-4-carboxamide <=> N-(5'-Phospho-D-1'-ribulosylformimino)-5-amino-1-(5''-phospho-D-ribosyl)-4-imidazolecarboxamide (R04640, EC 5.3.1.16). Catalysed by phosphoribosylformimino-5-aminoimidazole carboxamide ribotide isomerase: IX91_05965.
5) N-(5'-Phospho-D-1'-ribulosylformimino)-5-amino-1-(5''-phospho-D-ribosyl)-4-imidazolecarboxamide => D-erythro-1-(Imidazol-4-yl)glycerol 3-phosphate. N-(5'-Phospho-D-1'-ribulosylformimino)-5-amino-1-(5''-phospho-D-ribosyl)-4-imidazolecarboxamide + L-Glutamine <=> D-erythro-1-(Imidazol-4-yl)glycerol 3-phosphate + 1-(5'-Phosphoribosyl)-5-amino-4-imidazolecarboxamide + L-Glutamate (R04558, EC 4.3.2.10). Catalysed by imidazole glycerol-phosphate synthase subunit HisF: IX91_05970; imidazole glycerol-phosphate synthase subunit HisH: IX91_05960.
6) D-erythro-1-(Imidazol-4-yl)glycerol 3-phosphate => 3-(Imidazol-4-yl)-2-oxopropyl phosphate. D-erythro-1-(Imidazol-4-yl)glycerol 3-phosphate <=> 3-(Imidazol-4-yl)-2-oxopropyl phosphate + H2O (R03457, EC 4.2.1.19). Catalysed by imidazoleglycerol-phosphate dehydratase / histidinol-phosphatase: IX91_05955.
7) 3-(Imidazol-4-yl)-2-oxopropyl phosphate => L-Histidinol phosphate. L-Histidinol phosphate + 2-Oxoglutarate <=> 3-(Imidazol-4-yl)-2-oxopropyl phosphate + L-Glutamate (R03243, EC 2.6.1.9). Catalysed by histidinol-phosphate aminotransferase: IX91_05950, IX91_22540, IX91_24670.
8) L-Histidinol phosphate => L-Histidinol. L-Histidinol phosphate + H2O <=> L-Histidinol + Orthophosphate (R03013, EC 3.1.3.15). Catalysed by imidazoleglycerol-phosphate dehydratase / histidinol-phosphatase: IX91_05955.
9) L-Histidinol => L-Histidinal. L-Histidinol + NAD+ <=> L-Histidinal + NADH + H+ (R03012, EC 1.1.1.23). Catalysed by histidinol dehydrogenase: hisD (IX91_05945).
10) L-Histidinal => L-Histidine. L-Histidinal + H2O + NAD+ <=> L-Histidine + NADH + H+ (R01163, EC 1.1.1.23). Catalysed by histidinol dehydrogenase: hisD.

## Shikimate pathway, phosphoenolpyruvate + erythrose-4P => chorismate (module M00022, complete in this genome)
1) Phosphoenolpyruvate + D-Erythrose 4-phosphate => 2-Dehydro-3-deoxy-D-arabino-heptonate 7-phosphate. Phosphoenolpyruvate + D-Erythrose 4-phosphate + H2O <=> 2-Dehydro-3-deoxy-D-arabino-heptonate 7-phosphate + Orthophosphate (R01826, EC 2.5.1.54). Catalysed by 3-deoxy-7-phosphoheptulonate synthase: IX91_02790, IX91_07350, IX91_22280.
2) 2-Dehydro-3-deoxy-D-arabino-heptonate 7-phosphate => 3-Dehydroquinate. 2-Dehydro-3-deoxy-D-arabino-heptonate 7-phosphate <=> 3-Dehydroquinate + Orthophosphate (R03083, EC 4.2.3.4). Catalysed by 3-dehydroquinate synthase: IX91_14155.
3) 3-Dehydroquinate => 3-Dehydroshikimate. 3-Dehydroquinate <=> 3-Dehydroshikimate + H2O (R03084, EC 4.2.1.10). Catalysed by 3-dehydroquinate dehydratase II: IX91_00925.
4) 3-Dehydroshikimate => Shikimate. Shikimate + NADP+ <=> 3-Dehydroshikimate + NADPH + H+ (R02413, EC 1.1.1.25). Catalysed by shikimate dehydrogenase: IX91_00225.
5) Shikimate => Shikimate 3-phosphate. ATP + Shikimate <=> ADP + Shikimate 3-phosphate (R02412, EC 2.7.1.71). Catalysed by shikimate kinase: aroK (IX91_14160).
6) Shikimate 3-phosphate => 5-O-(1-Carboxyvinyl)-3-phosphoshikimate. Phosphoenolpyruvate + Shikimate 3-phosphate <=> Orthophosphate + 5-O-(1-Carboxyvinyl)-3-phosphoshikimate (R03460, EC 2.5.1.19). Catalysed by 3-phosphoshikimate 1-carboxyvinyltransferase: IX91_05250.
7) 5-O-(1-Carboxyvinyl)-3-phosphoshikimate => Chorismate. 5-O-(1-Carboxyvinyl)-3-phosphoshikimate <=> Chorismate + Orthophosphate (R01714, EC 4.2.3.5). Catalysed by chorismate synthase: IX91_04515.

## Tryptophan biosynthesis, chorismate => tryptophan (module M00023, complete in this genome)
1) Chorismate => Anthranilate. Chorismate + Ammonia <=> Anthranilate + Pyruvate + H2O (R00985, EC 4.1.3.27). Catalysed by anthranilate synthase component I: IX91_09030; anthranilate synthase component II: IX91_09035. Alternatively: Chorismate + L-Glutamine <=> Anthranilate + Pyruvate + L-Glutamate (R00986, EC 4.1.3.27). Catalysed by anthranilate synthase component I: IX91_09030; anthranilate synthase component II: IX91_09035.
2) Anthranilate => N-(5-Phospho-D-ribosyl)anthranilate. N-(5-Phospho-D-ribosyl)anthranilate + Diphosphate <=> Anthranilate + 5-Phospho-alpha-D-ribose 1-diphosphate (R01073, EC 2.4.2.18). Catalysed by anthranilate phosphoribosyltransferase: IX91_09040.
3) N-(5-Phospho-D-ribosyl)anthranilate <=> 1-(2-Carboxyphenylamino)-1-deoxy-D-ribulose 5-phosphate (R03509, EC 5.3.1.24). Catalysed by indole-3-glycerol phosphate synthase / phosphoribosylanthranilate isomerase: IX91_09045.
4) 1-(2-Carboxyphenylamino)-1-deoxy-D-ribulose 5-phosphate => Indoleglycerol phosphate. 1-(2-Carboxyphenylamino)-1-deoxy-D-ribulose 5-phosphate <=> Indoleglycerol phosphate + CO2 + H2O (R03508, EC 4.1.1.48). Catalysed by indole-3-glycerol phosphate synthase / phosphoribosylanthranilate isomerase: IX91_09045.
5) Indoleglycerol phosphate => L-Tryptophan. L-Serine + Indoleglycerol phosphate <=> L-Tryptophan + D-Glyceraldehyde 3-phosphate + H2O (R02722, EC 4.2.1.20). Catalysed by tryptophan synthase alpha chain: IX91_09055; tryptophan synthase beta chain: IX91_09050.

## Glycolysis, core module involving three-carbon compounds (module M00002, complete in this genome)
1) Glycerone phosphate <=> D-Glyceraldehyde 3-phosphate. D-Glyceraldehyde 3-phosphate <=> Glycerone phosphate (R01015, EC 5.3.1.1). Catalysed by triosephosphate isomerase (TIM): IX91_14050.
2) D-Glyceraldehyde 3-phosphate <=> 3-Phospho-D-glyceroyl phosphate. D-Glyceraldehyde 3-phosphate + Orthophosphate + NAD+ <=> 3-Phospho-D-glyceroyl phosphate + NADH + H+ (R01061, EC 1.2.1.12). Catalysed by glyceraldehyde 3-phosphate dehydrogenase (phosphorylating): IX91_05180, IX91_21670.
3) 3-Phospho-D-glyceroyl phosphate <=> 3-Phospho-D-glycerate. ATP + 3-Phospho-D-glycerate <=> ADP + 3-Phospho-D-glyceroyl phosphate (R01512, EC 2.7.2.3). Catalysed by phosphoglycerate kinase: IX91_01860.
4) 3-Phospho-D-glycerate <=> 2-Phospho-D-glycerate. 2-Phospho-D-glycerate <=> 3-Phospho-D-glycerate (R01518, EC 5.4.2.12). Catalysed by 2,3-bisphosphoglycerate-independent phosphoglycerate mutase: IX91_13935.
5) 2-Phospho-D-glycerate <=> Phosphoenolpyruvate. 2-Phospho-D-glycerate <=> Phosphoenolpyruvate + H2O (R00658, EC 4.2.1.11). Catalysed by enolase 1/2/3: eno (IX91_12775).
6) Phosphoenolpyruvate => Pyruvate. ATP + Pyruvate <=> ADP + Phosphoenolpyruvate (R00200, EC 2.7.1.40). Catalysed by pyruvate kinase: IX91_01905, IX91_03755, IX91_10135.

## Ornithine biosynthesis, glutamate => ornithine (module M00028, complete in this genome)
1) L-Glutamate => N-Acetyl-L-glutamate. Acetyl-CoA + L-Glutamate <=> CoA + N-Acetyl-L-glutamate (R00259, EC 2.3.1.1). Catalysed by argininosuccinate lyase / amino-acid N-acetyltransferase: IX91_14220; amino-acid N-acetyltransferase: IX91_03480.
2) N-Acetyl-L-glutamate => N-Acetyl-L-glutamate 5-phosphate. ATP + N-Acetyl-L-glutamate <=> ADP + N-Acetyl-L-glutamate 5-phosphate (R02649, EC 2.7.2.8). Catalysed by acetylglutamate kinase: IX91_14230.
3) N-Acetyl-L-glutamate 5-phosphate => N-Acetyl-L-glutamate 5-semialdehyde. N-Acetyl-L-glutamate 5-semialdehyde + Orthophosphate + NADP+ <=> N-Acetyl-L-glutamate 5-phosphate + NADPH + H+ (R03443, EC 1.2.1.38). Catalysed by N-acetyl-gamma-glutamyl-phosphate reductase: IX91_14235.
4) N-Acetyl-L-glutamate 5-semialdehyde => N-Acetylornithine. N-Acetylornithine + 2-Oxoglutarate <=> N-Acetyl-L-glutamate 5-semialdehyde + L-Glutamate (R02283, EC 2.6.1.11). Catalysed by acetylornithine/N-succinyldiaminopimelate aminotransferase: IX91_01070.
5) N-Acetylornithine => L-Ornithine. N-Acetylornithine + H2O <=> Acetate + L-Ornithine (R00669, EC 3.5.1.16). Catalysed by acetylornithine deacetylase: IX91_14240.

## Pentose phosphate pathway, non-oxidative phase, fructose-6P => ribose-5P (module M00007, complete in this genome)
1) D-Fructose 6-phosphate + D-Glyceraldehyde 3-phosphate <=> D-Erythrose 4-phosphate + D-Xylulose 5-phosphate (R01067, EC 2.2.1.1). Catalysed by transketolase: IX91_01845, IX91_19020, IX91_23035.
2) D-Erythrose 4-phosphate + D-Fructose 6-phosphate <=> Sedoheptulose 7-phosphate + D-Glyceraldehyde 3-phosphate. Sedoheptulose 7-phosphate + D-Glyceraldehyde 3-phosphate <=> D-Erythrose 4-phosphate + D-Fructose 6-phosphate (R08575, EC 2.2.1.2). Catalysed by transaldolase: IX91_19025, IX91_23040.
3) Sedoheptulose 7-phosphate + D-Glyceraldehyde 3-phosphate <=> D-Ribose 5-phosphate + D-Xylulose 5-phosphate (R01641, EC 2.2.1.1). Catalysed by transketolase: IX91_01845, IX91_19020, IX91_23035.
4) D-Xylulose 5-phosphate <=> D-Ribulose 5-phosphate. D-Ribulose 5-phosphate <=> D-Xylulose 5-phosphate (R01529, EC 5.1.3.1). Catalysed by ribulose-phosphate 3-epimerase: IX91_14140, IX91_23055.
5) D-Ribulose 5-phosphate <=> D-Ribose 5-phosphate. D-Ribose 5-phosphate <=> D-Ribulose 5-phosphate (R01056, EC 5.3.1.6). Catalysed by ribose 5-phosphate isomerase A: IX91_12920, IX91_23030.

## Serine biosynthesis, glycerate-3P => serine (module M00020, complete in this genome)
1) 3-Phospho-D-glycerate <=> 3-Phosphonooxypyruvate. 3-Phospho-D-glycerate + NAD+ <=> 3-Phosphonooxypyruvate + NADH + H+ (R01513, EC 1.1.1.95). Catalysed by D-3-phosphoglycerate dehydrogenase / 2-oxoglutarate reductase: IX91_07745, IX91_12925, IX91_24050.
2) 3-Phosphonooxypyruvate <=> O-Phospho-L-serine. O-Phospho-L-serine + 2-Oxoglutarate <=> 3-Phosphonooxypyruvate + L-Glutamate (R04173, EC 2.6.1.52). Catalysed by phosphoserine aminotransferase: IX91_09460.
3) O-Phospho-L-serine => L-Serine. O-Phospho-L-serine + H2O <=> L-Serine + Orthophosphate (R00582, EC 3.1.3.3). Catalysed by phosphoserine phosphatase: IX91_12190.

## Phenylalanine biosynthesis, chorismate => phenylpyruvate => phenylalanine (module M00024, complete in this genome)
1) Chorismate <=> Prephenate (R01715, EC 5.4.99.5). Catalysed by chorismate mutase / prephenate dehydratase: pheA (IX91_02840); chorismate mutase / prephenate dehydrogenase: tyrA (IX91_02795).
2) Prephenate => Phenylpyruvate. Prephenate <=> Phenylpyruvate + H2O + CO2 (R01373, EC 4.2.1.51, 4.2.1.91). Catalysed by cyclohexadienyl dehydratase: IX91_15345; chorismate mutase / prephenate dehydratase: pheA.
3) Phenylpyruvate => L-Phenylalanine. L-Phenylalanine + 2-Oxoglutarate <=> Phenylpyruvate + L-Glutamate (R00694, EC 2.6.1.1, 2.6.1.57, 2.6.1.9). Catalysed by aspartate aminotransferase: IX91_20110; histidinol-phosphate aminotransferase: IX91_05950, IX91_22540, IX91_24670; aromatic-amino-acid transaminase: IX91_08940.

## Tyrosine biosynthesis, chorismate => HPP => tyrosine (module M00025, complete in this genome)
1) Chorismate => Prephenate. Reaction R01715 (pheA, tyrA), as in step 1 of module M00024.
2) Prephenate => 3-(4-Hydroxyphenyl)pyruvate. Prephenate + NAD+ <=> 3-(4-Hydroxyphenyl)pyruvate + CO2 + NADH + H+ (R01728, EC 1.3.1.12). Catalysed by chorismate mutase / prephenate dehydrogenase: tyrA.
3) 3-(4-Hydroxyphenyl)pyruvate => L-Tyrosine. L-Tyrosine + 2-Oxoglutarate <=> 3-(4-Hydroxyphenyl)pyruvate + L-Glutamate (R00734, EC 2.6.1.1, 2.6.1.57, 2.6.1.9). Catalysed by aspartate aminotransferase: IX91_20110; histidinol-phosphate aminotransferase: IX91_05950, IX91_22540, IX91_24670; aromatic-amino-acid transaminase: IX91_08940.

## Citrate cycle, first carbon oxidation, oxaloacetate => 2-oxoglutarate (module M00010, complete in this genome)
1) Oxaloacetate + Acetyl-CoA => Citrate. Citrate + CoA <=> Acetyl-CoA + H2O + Oxaloacetate (R00351, EC 2.3.3.1, 2.3.3.5). Catalysed by citrate synthase: gltA (IX91_04110), IX91_24070; 2-methylcitrate synthase: IX91_07220.
2) Citrate => Isocitrate. Citrate <=> cis-Aconitate + H2O (R01325, EC 4.2.1.3). Catalysed by aconitate hydratase 2 / 2-methylisocitrate dehydratase: IX91_02400; aconitate hydratase A / 2-methylisocitrate dehydratase: IX91_24075. Then: Isocitrate <=> cis-Aconitate + H2O (R01900, EC 4.2.1.3). Catalysed by aconitate hydratase 2 / 2-methylisocitrate dehydratase: IX91_02400; aconitate hydratase A / 2-methylisocitrate dehydratase: IX91_24075. Alternatively: Citrate <=> Isocitrate (R01324, EC 4.2.1.3). Catalysed by aconitate hydratase 2 / 2-methylisocitrate dehydratase: IX91_02400; aconitate hydratase A / 2-methylisocitrate dehydratase: IX91_24075.
3) Isocitrate => 2-Oxoglutarate. Isocitrate + NADP+ <=> Oxalosuccinate + NADPH + H+ (R01899, EC 1.1.1.42). Catalysed by isocitrate dehydrogenase: IX91_05395. Then: Oxalosuccinate <=> 2-Oxoglutarate + CO2 (R00268, EC 1.1.1.42). Catalysed by isocitrate dehydrogenase: IX91_05395. Alternatively: Isocitrate + NADP+ <=> 2-Oxoglutarate + CO2 + NADPH + H+ (R00267, EC 1.1.1.42). Catalysed by isocitrate dehydrogenase: IX91_05395.

## Proline biosynthesis, glutamate => proline (module M00015, complete in this genome)
1) L-Glutamate => L-Glutamyl 5-phosphate. ATP + L-Glutamate <=> ADP + L-Glutamyl 5-phosphate (R00239, EC 2.7.2.11). Catalysed by glutamate 5-kinase: IX91_11995.
2) L-Glutamyl 5-phosphate => L-Glutamate 5-semialdehyde. L-Glutamate 5-semialdehyde + Orthophosphate + NADP+ <=> L-Glutamyl 5-phosphate + NADPH + H+ (R03313, EC 1.2.1.41). Catalysed by glutamate-5-semialdehyde dehydrogenase: IX91_11990.
3) L-Glutamate 5-semialdehyde => (S)-1-Pyrroline-5-carboxylate. L-Glutamate 5-semialdehyde <=> (S)-1-Pyrroline-5-carboxylate + H2O (R03314). Non-enzymatic.
4) (S)-1-Pyrroline-5-carboxylate => L-Proline. L-Proline + NADP+ <=> (S)-1-Pyrroline-5-carboxylate + NADPH + H+ (R01251, EC 1.5.1.2). Catalysed by pyrroline-5-carboxylate reductase: IX91_01760.

## Arginine biosynthesis, ornithine => arginine (module M00844, complete in this genome)
1) Carbamoyl phosphate + L-Ornithine => L-Citrulline. Carbamoyl phosphate + L-Ornithine <=> Orthophosphate + L-Citrulline (R01398, EC 2.1.3.3). Catalysed by ornithine carbamoyltransferase: IX91_01000, IX91_13290.
2) L-Citrulline + L-Aspartate => N-(L-Arginino)succinate. ATP + L-Citrulline + L-Aspartate <=> AMP + Diphosphate + N-(L-Arginino)succinate (R01954, EC 6.3.4.5). Catalysed by argininosuccinate synthase: IX91_14225.
3) N-(L-Arginino)succinate => L-Arginine + Fumarate. N-(L-Arginino)succinate <=> Fumarate + L-Arginine (R01086, EC 4.3.2.1). Catalysed by argininosuccinate lyase / amino-acid N-acetyltransferase: IX91_14220.

## Cysteine biosynthesis, serine => cysteine (module M00021, complete in this genome)
1) L-Serine => O-Acetyl-L-serine. L-Serine + Acetyl-CoA <=> O-Acetyl-L-serine + CoA (R00586, EC 2.3.1.30). Catalysed by serine O-acetyltransferase: cysE (IX91_14255).
2) O-Acetyl-L-serine + Hydrogen sulfide => L-Cysteine. O-Acetyl-L-serine + Hydrogen sulfide <=> L-Cysteine + Acetate (R00897, EC 2.5.1.47). Catalysed by cysteine synthase: IX91_09945, IX91_11550.

## Isoleucine biosynthesis, pyruvate => 2-oxobutanoate (module M00535, partly present)
1) Pyruvate => (R)-2-Methylmalate. Reaction R07399.
2) (R)-2-Methylmalate => 2-Methylmaleate. (R)-2-Methylmalate <=> 2-Methylmaleate + H2O (R03896, EC 4.2.1.35). Catalysed by 3-isopropylmalate/(R)-2-methylmalate dehydratase large subunit: IX91_12970; 3-isopropylmalate/(R)-2-methylmalate dehydratase small subunit: leuD (IX91_12975).
3) 2-Methylmaleate => D-erythro-3-Methylmalate. 2-Methylmaleate + H2O <=> D-erythro-3-Methylmalate (R03898, EC 4.2.1.35). Catalysed by 3-isopropylmalate/(R)-2-methylmalate dehydratase large subunit: IX91_12970; 3-isopropylmalate/(R)-2-methylmalate dehydratase small subunit: leuD.
4) D-erythro-3-Methylmalate => 2-Oxobutanoate. 2-Oxobutanoate + CO2 + NADH + H+ <=> D-erythro-3-Methylmalate + NAD+ (R00994, EC 1.1.1.85). Catalysed by 3-isopropylmalate dehydrogenase: IX91_12965.

## Cysteine biosynthesis, methionine => cysteine (module M00609, partly present)
1) L-Methionine => S-Adenosyl-L-methionine. Orthophosphate + Diphosphate + S-Adenosyl-L-methionine <=> ATP + L-Methionine + H2O (R00177, EC 2.5.1.6). Catalysed by S-adenosylmethionine synthetase: IX91_01840.
2) S-Adenosyl-L-methionine => S-Adenosyl-L-homocysteine. Reaction R10404.
3) S-Adenosyl-L-homocysteine => S-Ribosyl-L-homocysteine. S-Adenosyl-L-homocysteine + H2O <=> S-Ribosyl-L-homocysteine + Adenine (R00194, EC 3.2.2.9). Catalysed by adenosylhomocysteine nucleosidase: IX91_12665.
4) S-Ribosyl-L-homocysteine => L-Homocysteine. S-Ribosyl-L-homocysteine <=> (S)-4,5-Dihydroxypentane-2,3-dione + L-Homocysteine (R01291, EC 4.4.1.21). Catalysed by S-ribosylhomocysteine lyase: IX91_13110.
5) L-Homocysteine => L-Cystathionine. Reaction R10305.
6) L-Cystathionine => L-Cysteine. Reaction R01001.

## Formaldehyde assimilation, ribulose monophosphate pathway (module M00345, partly present)
1) D-Ribulose 5-phosphate + Formaldehyde <=> D-arabino-Hex-3-ulose 6-phosphate. Reaction R05338.
2) D-arabino-Hex-3-ulose 6-phosphate <=> D-Fructose 6-phosphate. Reaction R05339.
3) D-Fructose 6-phosphate <=> D-Fructose 1,6-bisphosphate. ATP + D-Fructose 6-phosphate <=> ADP + D-Fructose 1,6-bisphosphate (R00756, EC 2.7.1.11). Catalysed by 6-phosphofructokinase 1: IX91_14095.
4) D-Fructose 1,6-bisphosphate <=> D-Glyceraldehyde 3-phosphate. D-Fructose 1,6-bisphosphate <=> Glycerone phosphate + D-Glyceraldehyde 3-phosphate (R01068, EC 4.1.2.13). Catalysed by fructose-bisphosphate aldolase, class II: IX91_01865.

## Further reactions
N-Acetyl-L-citrulline => L-Citrulline. N-Acetyl-L-citrulline + H2O <=> Acetate + L-Citrulline (R09107, EC 3.5.1.16). Catalysed by acetylornithine deacetylase: IX91_14240.
L-Threonine => 2-Oxobutanoate. L-Threonine <=> 2-Oxobutanoate + Ammonia (R00996, EC 4.3.1.19). Catalysed by threonine dehydratase: IX91_00085.
O-Phospho-L-homoserine => L-Threonine. O-Phospho-L-homoserine + H2O <=> L-Threonine + Orthophosphate (R01466, EC 4.2.3.1). Catalysed by threonine synthase: IX91_12685.
Prephenate => L-Arogenate. Oxaloacetate + L-Arogenate <=> L-Aspartate + Prephenate (R01731, EC 2.6.1.57). Catalysed by aromatic-amino-acid transaminase: IX91_08940.
L-Arogenate => L-Phenylalanine. L-Arogenate <=> L-Phenylalanine + H2O + CO2 (R00691, EC 4.2.1.51, 4.2.1.91). Catalysed by cyclohexadienyl dehydratase: IX91_15345; chorismate mutase / prephenate dehydratase: pheA.
D-Ribose 5-phosphate => 5-Phospho-alpha-D-ribose 1-diphosphate. ATP + D-Ribose 5-phosphate <=> AMP + 5-Phospho-alpha-D-ribose 1-diphosphate (R01049, EC 2.7.6.1). Catalysed by ribose-phosphate pyrophosphokinase: IX91_11150.
L-Aspartate 4-semialdehyde => L-2,4-Diaminobutanoate. L-Glutamate + L-Aspartate 4-semialdehyde <=> 2-Oxoglutarate + L-2,4-Diaminobutanoate (R06977, EC 2.6.1.76). Catalysed by diaminobutyrate-2-oxoglutarate transaminase: IX91_08425, IX91_15715.
3-Methyl-2-oxobutanoic acid => alpha-Isopropylmalate. alpha-Isopropylmalate + CoA <=> Acetyl-CoA + 3-Methyl-2-oxobutanoic acid + H2O (R01213, EC 2.3.3.13). Catalysed by 2-isopropylmalate synthase: IX91_12960.
alpha-Isopropylmalate => (2R,3S)-3-Isopropylmalate. (2R,3S)-3-Isopropylmalate <=> alpha-Isopropylmalate (R10170, EC 4.2.1.33). Catalysed by 3-isopropylmalate/(R)-2-methylmalate dehydratase large subunit: IX91_12970; 3-isopropylmalate/(R)-2-methylmalate dehydratase small subunit: leuD.
(2R,3S)-3-Isopropylmalate => 4-Methyl-2-oxopentanoate. (2R,3S)-3-Isopropylmalate + NAD+ <=> 4-Methyl-2-oxopentanoate + CO2 + NADH + H+ (R10052, EC 1.1.1.85). Catalysed by 3-isopropylmalate dehydrogenase: IX91_12965.
L-Aspartate <=> Oxaloacetate. L-Aspartate + 2-Oxoglutarate <=> Oxaloacetate + L-Glutamate (R00355, EC 2.6.1.1). Catalysed by aspartate aminotransferase: IX91_20110.
L-Aspartate => L-Asparagine. ATP + L-Aspartate + L-Glutamine + H2O <=> AMP + Diphosphate + L-Asparagine + L-Glutamate (R00578, EC 6.3.5.4). Catalysed by asparagine synthase (glutamine-hydrolysing): asnB (IX91_04030).
L-Glutamate => L-Glutamine. ATP + L-Glutamate + Ammonia <=> ADP + Orthophosphate + L-Glutamine (R00253, EC 6.3.1.2). Catalysed by glutamine synthetase: glnA (IX91_00305).
L-Glutamine => L-Glutamate. 2 L-Glutamate + NADP+ <=> L-Glutamine + 2-Oxoglutarate + NADPH + H+ (R00114, EC 1.4.1.13). Catalysed by glutamate synthase (NADPH) large chain: IX91_12535, gltB (IX91_12550); glutamate synthase (NADPH) small chain: gltD (IX91_12540), IX91_12555.
L-Threonine <=> Glycine. L-Threonine <=> Glycine + Acetaldehyde (R00751, EC 4.1.2.48). Catalysed by threonine aldolase: IX91_21060.
Glycine <=> L-Serine. 5,10-Methylenetetrahydrofolate + Glycine + H2O <=> Tetrahydrofolate + L-Serine (R00945, EC 2.1.2.1). Catalysed by glycine hydroxymethyltransferase: IX91_06610, glyA (IX91_11670), glyA (IX91_17675), IX91_24660.
L-Serine => Pyruvate. L-Serine <=> Pyruvate + Ammonia (R00220, EC 4.3.1.17, 4.3.1.19). Catalysed by L-serine dehydratase: IX91_08875, IX91_21105; threonine dehydratase: IX91_00085.
2-Oxoglutarate <=> L-Glutamate. L-Alanine + 2-Oxoglutarate <=> Pyruvate + L-Glutamate (R00258, EC 2.6.1.2). Catalysed by alanine-synthesizing transaminase: IX91_10020.
(S)-1-Pyrroline-5-carboxylate => L-Proline. L-Proline + NAD+ <=> (S)-1-Pyrroline-5-carboxylate + NADH + H+ (R01248, EC 1.5.1.2). Catalysed by pyrroline-5-carboxylate reductase: IX91_01760.
O-Phospho-L-serine => L-Cysteine. O-Phospho-L-serine + Hydrogen sulfide <=> L-Cysteine + Orthophosphate (R07274, EC 2.5.1.47). Catalysed by cysteine synthase: IX91_09945, IX91_11550.
L-Phenylalanine => L-Tyrosine. Tetrahydrobiopterin + L-Phenylalanine + Oxygen <=> Dihydrobiopterin + L-Tyrosine + H2O (R01795, EC 1.14.16.1). Catalysed by phenylalanine-4-hydroxylase: phhA (IX91_18100).
L-Histidinol => L-Histidine. L-Histidinol + 2 NAD+ + H2O <=> L-Histidine + 2 NADH + 2 H+ (R01158, EC 1.1.1.23). Catalysed by histidinol dehydrogenase: hisD.
L-Leucine <=> 4-Methyl-2-oxopentanoate. L-Leucine + 2-Oxoglutarate <=> 4-Methyl-2-oxopentanoate + L-Glutamate (R01090, EC 2.6.1.42). Catalysed by branched-chain amino acid aminotransferase: IX91_00095.

## Modules complete in this genome
Valine/isoleucine biosynthesis, pyruvate => valine / 2-oxobutanoate => isoleucine (M00019)
Serine biosynthesis, glycerate-3P => serine (M00020)
Cysteine biosynthesis, serine => cysteine (M00021)
Shikimate pathway, phosphoenolpyruvate + erythrose-4P => chorismate (M00022)
Tryptophan biosynthesis, chorismate => tryptophan (M00023)
Phenylalanine biosynthesis, chorismate => phenylpyruvate => phenylalanine (M00024)
Tyrosine biosynthesis, chorismate => HPP => tyrosine (M00025)
Histidine biosynthesis, PRPP => histidine (M00026)
Ornithine biosynthesis, glutamate => ornithine (M00028)
Ectoine biosynthesis, aspartate => ectoine (M00033)
Citrate cycle, first carbon oxidation, oxaloacetate => 2-oxoglutarate (M00010)
Glycolysis, core module involving three-carbon compounds (M00002)
PRPP biosynthesis, ribose-5P => PRPP (M00005)
Pentose phosphate pathway, non-oxidative phase, fructose-6P => ribose-5P (M00007)
Proline biosynthesis, glutamate => proline (M00015)
Lysine biosynthesis, succinyl-DAP pathway, aspartate => lysine (M00016)
Methionine biosynthesis, aspartate => homoserine => methionine (M00017)
Threonine biosynthesis, aspartate => homoserine => threonine (M00018)
Isoleucine biosynthesis, threonine => 2-oxobutanoate => isoleucine (M00570)
Leucine biosynthesis, 2-oxoisovalerate => 2-oxoisocaproate (M00432)
Arginine biosynthesis, ornithine => arginine (M00844)
